One subsystem of miBC2022_Adlercreutzia_agrestimuris_DSM109821-draft (thh32/MiMiC2), a genome-scale metabolic model of an organism or community that the file does not name: 8 reactions and 6 genes.

1. Phosphoenolpyruvate:UDP-N-acetyl-D-glucosamine 1-carboxyvinyl-transferase, EC 2.5.1.7
   Phosphoenolpyruvate + UDP-N-acetylglucosamine → Phosphate + UDP-N-acetylglucosamine enolpyruvate  (cytosol)
   Genes: NODE_2_length_567955_cov_523.335866_428240_429484

2. UDP-N-acetylmuramate:NADP+ oxidoreductase, EC 1.3.1.98, 1.1.1.158
   H+ + NADH + UDP-N-acetylglucosamine enolpyruvate → NAD + UDP-MurNAc  (cytosol)
   Genes: NODE_3_length_287758_cov_510.490171_228280_227306

3. UDP-N-acetylmuramate:L-alanine ligase (ADP-forming), EC 6.3.2.8
   ATP + L-Alanine + UDP-MurNAc → H+ + ADP + Phosphate + UDP-N-acetylmuramoyl-L-alanine  (cytosol)
   Genes: NODE_4_length_266613_cov_517.360375_228805_230172

4. UDP-N-acetylmuramate:NADP+ oxidoreductase, EC 1.3.1.98, 1.1.1.158
   H+ + NADPH + UDP-N-acetylglucosamine enolpyruvate → NADP + UDP-MurNAc  (cytosol)
   Genes: NODE_3_length_287758_cov_510.490171_228280_227306

5. D-AlanineD-Alanine ligase (ADP-forming), EC 6.3.2.4
   ATP + 2 D-Alanine → H+ + ADP + Phosphate + Ala-Ala  (cytosol)
   Genes: NODE_1_length_816679_cov_539.332728_523792_524697

6. UDP-N-acetylmuramoyl-L-alanyl-D-glutamyl-L-lysine:alanyl-D-alanine ligase (ADP-forming), EC 6.3.2.10
   ATP + Ala-Ala + UDP-N-acetylmuramoyl-L-alanyl-D-glutamyl-L-lysine → H+ + ADP + Phosphate + UDP-N-acetylmuramoyl-L-alanyl-D-glutamyl-L-lysyl-D-alanyl-D-alanine  (cytosol)
   Genes: NODE_4_length_266613_cov_517.360375_222186_223682

7. UDP-N-acetylmuramoyl-L-alanyl-D-glutamyl-meso-2,6-diaminoheptanedioate:D-alanyl-D-alanine ligase(ADP-forming), EC 6.3.2.10
   ATP + Ala-Ala + UDP-N-acetylmuramoyl-L-alanyl-D-gamma-glutamyl-meso-2-6-diaminopimelate → H+ + ADP + Phosphate + UDP-N-acetylmuramoyl-L-alanyl-D-glutamyl-6-carboxy-L-lysyl-D-alanyl- D-alanine  (cytosol)
   Genes: NODE_4_length_266613_cov_517.360375_222186_223682

8. UDP-N-acetylmuramoyl-L-alanyl-D-glutamate:(L)-meso-2,6-diaminoheptanedioate gamma-ligase (ADP-forming), EC 6.3.2.13
   ATP + meso-2,6-Diaminopimelate + UDP-N-acetylmuramoyl-L-alanyl-D-glutamate → H+ + ADP + Phosphate + UDP-N-acetylmuramoyl-L-alanyl-D-gamma-glutamyl-meso-2-6-diaminopimelate  (cytosol)
   Genes: NODE_4_length_266613_cov_517.360375_220751_222142

Subsystem: UDP-N-acetylmuramoyl-pentapeptide biosynthesis III (meso-diaminopimelate containing)